Pentose phosphate pathway in an organism or community that the file does not name
Subsystem of SRR9222105.asm1 (Gibbons-Lab/2021_microbiome_course_data), a genome-scale metabolic model of an organism or community that the file does not name. It holds 16 reactions and 22 genes.
The model file names no subsystems; reactions are grouped by the subsystem or pathway that their identifiers have in BiGG, VMH, KEGG or MetaCyc, so a group may be only a fragment of its pathway.

1. Glucose 6-phosphate dehydrogenase, EC 1.1.1.363, 1.1.1.49
   D-Glucose 6-phosphate + Nicotinamide adenine dinucleotide phosphate <-> 6-phospho-D-glucono-1,5-lactone + H+ + Nicotinamide adenine dinucleotide phosphate - reduced  (cytosol)
   Genes: k141_30_35

2. 6-phosphogluconolactonase, EC 3.1.1.31
   6-phospho-D-glucono-1,5-lactone + H2O -> 6-Phospho-D-gluconate + H+  (cytosol)
   Genes: k141_30_35 or k141_45_12

3. 6-phosphogluconate dehydratase, EC 4.2.1.12
   6-Phospho-D-gluconate -> 2-Dehydro-3-deoxy-D-gluconate 6-phosphate + H2O  (cytosol)
   Genes: k141_30_410

4. 2-dehydro-3-deoxy-phosphogluconate aldolase, EC 4.1.2.14, 4.1.2.55
   2-Dehydro-3-deoxy-D-gluconate 6-phosphate -> Glyceraldehyde 3-phosphate + Pyruvate  (cytosol)

5. Transaldolase, EC 2.2.1.2
   Glyceraldehyde 3-phosphate + Sedoheptulose 7-phosphate <-> D-Erythrose 4-phosphate + D-Fructose 6-phosphate  (cytosol)
   Genes: k141_61_4

6. Sedoheptulose 1,7-bisphosphate D-glyceraldehyde-3-phosphate-lyase, EC 4.1.2.13
   Sedoheptulose 1,7-bisphosphate <-> Dihydroxyacetone phosphate + D-Erythrose 4-phosphate  (cytosol)
   Genes: k141_10_119 or k141_37_93 or k141_51_13 or k141_61_42

7. Transketolase, EC 2.2.1.1
   D-Erythrose 4-phosphate + D-Xylulose 5-phosphate <-> D-Fructose 6-phosphate + Glyceraldehyde 3-phosphate  (cytosol)
   Genes: k141_42_74 or k141_42_75 or k141_56_10 or k141_56_11 or k141_61_215 or (k141_42_75 and k141_56_10) or (k141_56_10 and k141_56_11)

8. Transketolase, EC 2.2.1.1
   Alpha-D-Ribose 5-phosphate + D-Xylulose 5-phosphate <-> Glyceraldehyde 3-phosphate + Sedoheptulose 7-phosphate  (cytosol)
   Genes: k141_42_74 or k141_42_75 or k141_56_10 or k141_56_11 or k141_61_215 or (k141_42_75 and k141_56_10) or (k141_56_10 and k141_56_11)

9. Phosphofructokinase (s7p), EC 2.7.1.11
   ATP + Sedoheptulose 7-phosphate -> ADP + H+ + Sedoheptulose 1,7-bisphosphate  (cytosol)
   Genes: k141_30_364

10. Phosphogluconate dehydrogenase, EC 1.1.1.351, 1.1.1.44
   6-Phospho-D-gluconate + Nicotinamide adenine dinucleotide phosphate -> CO2 + Nicotinamide adenine dinucleotide phosphate - reduced + D-Ribulose 5-phosphate  (cytosol)
   Genes: k141_23_15 or k141_30_34

11. Ribulose 5-phosphate 3-epimerase, EC 5.1.3.1
   D-Ribulose 5-phosphate <-> D-Xylulose 5-phosphate  (cytosol)
   Genes: k141_15_75

12. Phosphoketolase (xylulose-5-phosphate utilizing)
   Phosphate + D-Xylulose 5-phosphate -> Acetyl phosphate + Glyceraldehyde 3-phosphate + H2O  (cytosol)

13. Ribose-5-phosphate isomerase, EC 5.3.1.6
   Alpha-D-Ribose 5-phosphate <-> D-Ribulose 5-phosphate  (cytosol)
   Genes: k141_30_36 or k141_49_24 or k141_61_211

14. Glucose 6 phosphate isomerase, EC 5.1.3.15, 5.3.1.9
   D-Glucose 6-phosphate <-> Beta D glucose 6 phosphate  (cytosol)
   Genes: k141_15_24

15. Beta-D-Glucose-6-phosphate NADP+ 1-oxoreductase, EC 1.1.1.363, 1.1.1.49
   Beta D glucose 6 phosphate + Nicotinamide adenine dinucleotide phosphate -> 6-phospho-D-glucono-1,5-lactone + H+ + Nicotinamide adenine dinucleotide phosphate - reduced  (cytosol)
   Genes: k141_30_35

16. PPM2_2
   2-deoxy-alpha-D-ribose 1-phosphate -> 2-Deoxy-D-ribose 5-phosphate + 2 H+  (cytosol)
   Genes: k141_30_115

Genes: k141_30_410, k141_10_119, k141_37_93, k141_51_13, k141_61_42, k141_30_35, k141_15_24, k141_23_15, k141_30_34, k141_30_364, k141_45_12, k141_30_115, k141_15_75, k141_30_36, k141_49_24, k141_61_211, k141_61_4, k141_42_74, k141_42_75, k141_56_10, k141_56_11, k141_61_215